One subsystem of AGORA2 Shigella flexneri 5 str 8401, a genome-scale metabolic model of Shigella flexneri 5 str 8401, version 2.01: 1056 reactions (part 5 of 5).

855. Hydroxy Ropinirole diffusion extracellular to periplasm
   Hydroxy Ropinirole [extracellular space] <-> Hydroxy Ropinirole [periplasm]

856. rosuvastatin-glucuronide diffusion extracellular to periplasm
   rosuvastatin-glucuronide [extracellular space] <-> rosuvastatin-glucuronide [periplasm]

857. Glucuronate transport in via proton symport rosuvastatin-glucuronide, periplasmatic
   H+ [periplasm] + rosuvastatin-glucuronide [periplasm] -> H+ [cytosol] + rosuvastatin-glucuronide [cytosol]

858. beta-glucuronidase reaction product export rosuvastatin, periplasmatic
   rosuvastatin [cytosol] -> rosuvastatin [periplasm]

859. rosuvastatin diffusion extracellular to periplasm
   rosuvastatin [extracellular space] <-> rosuvastatin [periplasm]

860. R-6-Hydroxywarfarin Glucuronate diffusion extracellular to periplasm
   R-6-Hydroxywarfarin Glucuronate [extracellular space] <-> R-6-Hydroxywarfarin Glucuronate [periplasm]

861. Glucuronate transport in via proton symport R-6-Hydroxywarfarin Glucuronate, periplasmatic
   R-6-Hydroxywarfarin Glucuronate [periplasm] + H+ [periplasm] -> R-6-Hydroxywarfarin Glucuronate [cytosol] + H+ [cytosol]

862. beta-glucuronidase reaction product export R-6-Hydroxywarfarin, periplasmatic
   R-6-Hydroxywarfarin [cytosol] -> R-6-Hydroxywarfarin [periplasm]

863. R-6-Hydroxywarfarin diffusion extracellular to periplasm
   R-6-Hydroxywarfarin [extracellular space] <-> R-6-Hydroxywarfarin [periplasm]

864. R-7-Hydroxy Warfarin Glucuronate diffusion extracellular to periplasm
   R-7-Hydroxy Warfarin Glucuronate [extracellular space] <-> R-7-Hydroxy Warfarin Glucuronate [periplasm]

865. Glucuronate transport in via proton symport R-7-Hydroxy Warfarin Glucuronate, periplasmatic
   R-7-Hydroxy Warfarin Glucuronate [periplasm] + H+ [periplasm] -> R-7-Hydroxy Warfarin Glucuronate [cytosol] + H+ [cytosol]

866. beta-glucuronidase reaction product export R-7-Hydroxywarfarin, periplasmatic
   R-7-Hydroxywarfarin [cytosol] -> R-7-Hydroxywarfarin [periplasm]

867. R-7-Hydroxywarfarin diffusion extracellular to periplasm
   R-7-Hydroxywarfarin [extracellular space] <-> R-7-Hydroxywarfarin [periplasm]

868. R-8-Hydroxywarfarin Glucuronate diffusion extracellular to periplasm
   R-8-Hydroxywarfarin Glucuronate [extracellular space] <-> R-8-Hydroxywarfarin Glucuronate [periplasm]

869. Glucuronate transport in via proton symport R-8-Hydroxywarfarin Glucuronate, periplasmatic
   R-8-Hydroxywarfarin Glucuronate [periplasm] + H+ [periplasm] -> R-8-Hydroxywarfarin Glucuronate [cytosol] + H+ [cytosol]

870. beta-glucuronidase reaction product export R-8-Hydroxywarfarin, periplasmatic
   R-8-Hydroxywarfarin [cytosol] -> R-8-Hydroxywarfarin [periplasm]

871. R-8-Hydroxywarfarin diffusion extracellular to periplasm
   R-8-Hydroxywarfarin [extracellular space] <-> R-8-Hydroxywarfarin [periplasm]

872. Salicin diffusion extracellular to periplasm
   Salicin [extracellular space] <-> Salicin [periplasm]

873. salicin transport via PEP:Pyr PTS, periplasmatic
   Phosphoenolpyruvate [cytosol] + Salicin [periplasm] -> Pyruvate [cytosol] + Salicin 6-phosphate [cytosol]

874. D-glucitol diffusion extracellular to periplasm
   D-glucitol [extracellular space] <-> D-glucitol [periplasm]

875. D sorbitol transport via PEPPyr PTS, periplasmatic
   Phosphoenolpyruvate [cytosol] + D-glucitol [periplasm] -> Pyruvate [cytosol] + D-Sorbitol 6-phosphate [cytosol]

876. beta-glucuronidase reaction product export Sb-611855 (Intermediate Of M3), periplasmatic
   Sb-611855 (Intermediate Of M3) [cytosol] -> Sb-611855 (Intermediate Of M3) [periplasm]

877. Sb-611855 (Intermediate Of M3) diffusion extracellular to periplasm
   Sb-611855 (Intermediate Of M3) [extracellular space] <-> Sb-611855 (Intermediate Of M3) [periplasm]

878. beta-glucuronidase reaction product export Sb_Y (Intermediate Of M4), periplasmatic
   Sb_Y (Intermediate Of M4) [cytosol] -> Sb_Y (Intermediate Of M4) [periplasm]

879. Sb_Y (Intermediate Of M4) diffusion extracellular to periplasm
   Sb_Y (Intermediate Of M4) [extracellular space] <-> Sb_Y (Intermediate Of M4) [periplasm]

880. SCH 488128 diffusion extracellular to periplasm
   SCH 488128 [extracellular space] <-> SCH 488128 [periplasm]

881. Glucuronate transport in via proton symport SCH 488128, periplasmatic
   H+ [periplasm] + SCH 488128 [periplasm] -> H+ [cytosol] + SCH 488128 [cytosol]

882. SCH 57871 Glucuronide diffusion extracellular to periplasm
   SCH 57871 Glucuronide [extracellular space] <-> SCH 57871 Glucuronide [periplasm]

883. Glucuronate transport in via proton symport SCH 57871 Glucuronide, periplasmatic
   H+ [periplasm] + SCH 57871 Glucuronide [periplasm] -> H+ [cytosol] + SCH 57871 Glucuronide [cytosol]

884. beta-glucuronidase reaction product export SCH 57871, periplasmatic
   SCH 57871 [cytosol] -> SCH 57871 [periplasm]

885. SCH 57871 diffusion extracellular to periplasm
   SCH 57871 [extracellular space] <-> SCH 57871 [periplasm]

886. selenite diffusion extracellular to periplasm
   selenite [extracellular space] <-> selenite [periplasm]

887. selenate diffusion extracellular to periplasm
   selenate [extracellular space] <-> selenate [periplasm]

888. D-serine diffusion extracellular to periplasm
   D-serine [extracellular space] <-> D-serine [periplasm]

889. d_Serine transport via proton symport, periplasmatic
   H+ [periplasm] + D-serine [periplasm] <-> H+ [cytosol] + D-serine [cytosol]

890. L-serine diffusion extracellular to periplasm
   L-serine [extracellular space] <-> L-serine [periplasm]

891. Major Facilitator (Mfs) Tcdb:2.A.18.8.1, periplasmatic
   H+ [periplasm] + L-serine [periplasm] -> H+ [cytosol] + L-serine [cytosol]

892. Major Facilitator (Mfs) Tcdb:2.A.1.44.1, periplasmatic
   L-serine [periplasm] <-> L-serine [cytosol]

893. Nw 1689 Acyl Glucuronide diffusion extracellular to periplasm
   Nw 1689 Acyl Glucuronide [extracellular space] <-> Nw 1689 Acyl Glucuronide [periplasm]

894. Glucuronate transport in via proton symport Nw 1689 Acyl Glucuronide, periplasmatic
   H+ [periplasm] + Nw 1689 Acyl Glucuronide [periplasm] -> H+ [cytosol] + Nw 1689 Acyl Glucuronide [cytosol]

895. beta-glucuronidase reaction product export Nw 1689 (N-Dealkylated Safinamide), periplasmatic
   Nw 1689 (N-Dealkylated Safinamide) [cytosol] -> Nw 1689 (N-Dealkylated Safinamide) [periplasm]

896. Nw 1689 (N-Dealkylated Safinamide) diffusion extracellular to periplasm
   Nw 1689 (N-Dealkylated Safinamide) [extracellular space] <-> Nw 1689 (N-Dealkylated Safinamide) [periplasm]

897. Sulfathiazole Glucuronide diffusion extracellular to periplasm
   Sulfathiazole Glucuronide [extracellular space] <-> Sulfathiazole Glucuronide [periplasm]

898. Glucuronate transport in via proton symport Sulfathiazole Glucuronide, periplasmatic
   H+ [periplasm] + Sulfathiazole Glucuronide [periplasm] -> H+ [cytosol] + Sulfathiazole Glucuronide [cytosol]

899. beta-glucuronidase reaction product export Sulfathiazole, periplasmatic
   Sulfathiazole [cytosol] -> Sulfathiazole [periplasm]

900. Sulfathiazole diffusion extracellular to periplasm
   Sulfathiazole [extracellular space] <-> Sulfathiazole [periplasm]

901. Siroheme diffusion extracellular to periplasm
   Siroheme [extracellular space] <-> Siroheme [periplasm]

902. Siroheme transport via ABC system, periplasmatic
   ATP [cytosol] + H2O [cytosol] + Siroheme [periplasm] -> ADP [cytosol] + H+ [cytosol] + phosphate [cytosol] + Siroheme [cytosol]

903. simvastatin-acyl-glucuronide diffusion extracellular to periplasm
   simvastatin-acyl-glucuronide [extracellular space] <-> simvastatin-acyl-glucuronide [periplasm]

904. Glucuronate transport in via proton symport simvastatin-acyl-glucuronide, periplasmatic
   H+ [periplasm] + simvastatin-acyl-glucuronide [periplasm] -> H+ [cytosol] + simvastatin-acyl-glucuronide [cytosol]

905. 2-Sulfamoylacetylphenol Glucuronide diffusion extracellular to periplasm
   2-Sulfamoylacetylphenol Glucuronide [extracellular space] <-> 2-Sulfamoylacetylphenol Glucuronide [periplasm]

906. Glucuronate transport in via proton symport 2-Sulfamoylacetylphenol Glucuronide, periplasmatic
   H+ [periplasm] + 2-Sulfamoylacetylphenol Glucuronide [periplasm] -> H+ [cytosol] + 2-Sulfamoylacetylphenol Glucuronide [cytosol]

907. beta-glucuronidase reaction product export 2-Sulfamoylacetylphenol, periplasmatic
   2-Sulfamoylacetylphenol [cytosol] -> 2-Sulfamoylacetylphenol [periplasm]

908. 2-Sulfamoylacetylphenol diffusion extracellular to periplasm
   2-Sulfamoylacetylphenol [extracellular space] <-> 2-Sulfamoylacetylphenol [periplasm]

909. beta-glucuronidase reaction product export simvastatin dihydroxy acid form, periplasmatic
   simvastatin dihydroxy acid form [cytosol] -> simvastatin dihydroxy acid form [periplasm]

910. simvastatin dihydroxy acid form diffusion extracellular to periplasm
   simvastatin dihydroxy acid form [extracellular space] <-> simvastatin dihydroxy acid form [periplasm]

911. SN38 glucuronide diffusion extracellular to periplasm
   SN38 glucuronide [extracellular space] <-> SN38 glucuronide [periplasm]

912. Glucuronate transport in via proton symport SN38 glucuronide, periplasmatic
   H+ [periplasm] + SN38 glucuronide [periplasm] -> H+ [cytosol] + SN38 glucuronide [cytosol]

913. beta-glucuronidase reaction product export SN-38 (active metabolite of irinotecan), periplasmatic
   SN-38 [cytosol] -> SN-38 [periplasm]

914. SN-38 diffusion extracellular to periplasm
   SN-38 [extracellular space] <-> SN-38 [periplasm]

915. sulfate diffusion extracellular to periplasm
   sulfate [extracellular space] <-> sulfate [periplasm]

916. sulfate transport via ABC system, periplasmatic, EC 3.6.3.25
   ATP [cytosol] + H2O [cytosol] + sulfate [periplasm] -> ADP [cytosol] + H+ [cytosol] + phosphate [cytosol] + sulfate [cytosol]

917. Spermidine diffusion extracellular to periplasm
   Spermidine [extracellular space] <-> Spermidine [periplasm]

918. spermidine transport via ABC system, periplasmatic, EC 3.6.3.31
   ATP [cytosol] + H2O [cytosol] + Spermidine [periplasm] -> ADP [cytosol] + H+ [cytosol] + phosphate [cytosol] + Spermidine [cytosol]

919. spermidine excretion (cytosol to extracellular), periplasmatic
   Spermidine [cytosol] -> Spermidine [periplasm]

920. Sulfinpyrazone Glucuronide diffusion extracellular to periplasm
   Sulfinpyrazone Glucuronide [extracellular space] <-> Sulfinpyrazone Glucuronide [periplasm]

921. Glucuronate transport in via proton symport Sulfinpyrazone Glucuronide, periplasmatic
   H+ [periplasm] + Sulfinpyrazone Glucuronide [periplasm] -> H+ [cytosol] + Sulfinpyrazone Glucuronide [cytosol]

922. Sulfinpyrazone Sulfone Glucuronide diffusion extracellular to periplasm
   Sulfinpyrazone Sulfone Glucuronide [extracellular space] <-> Sulfinpyrazone Sulfone Glucuronide [periplasm]

923. Glucuronate transport in via proton symport Sulfinpyrazone Sulfone Glucuronide, periplasmatic
   H+ [periplasm] + Sulfinpyrazone Sulfone Glucuronide [periplasm] -> H+ [cytosol] + Sulfinpyrazone Sulfone Glucuronide [cytosol]

924. beta-glucuronidase reaction product export Sulfinpyrazone Sulfone, periplasmatic
   Sulfinpyrazone Sulfone [cytosol] -> Sulfinpyrazone Sulfone [periplasm]

925. Sulfinpyrazone Sulfone diffusion extracellular to periplasm
   Sulfinpyrazone Sulfone [extracellular space] <-> Sulfinpyrazone Sulfone [periplasm]

926. beta-glucuronidase reaction product export Sulfinpyrazone, periplasmatic
   Sulfinpyrazone [cytosol] -> Sulfinpyrazone [periplasm]

927. Sulfinpyrazone diffusion extracellular to periplasm
   Sulfinpyrazone [extracellular space] <-> Sulfinpyrazone [periplasm]

928. Sitagliptin M3 (Ether Glucuronide Conjugate Of A Hydroxylated Derivative) diffusion extracellular to periplasm
   Sitagliptin M3 (Ether Glucuronide Conjugate Of A Hydroxylated Derivative) [extracellular space] <-> Sitagliptin M3 (Ether Glucuronide Conjugate Of A Hydroxylated Derivative) [periplasm]

929. Glucuronate transport in via proton symport Sitagliptin M3 (Ether Glucuronide Conjugate Of A Hydroxylated Derivative), periplasm... <Preview truncated at 128 characters>
   H+ [periplasm] + Sitagliptin M3 (Ether Glucuronide Conjugate Of A Hydroxylated Derivative) [periplasm] -> H+ [cytosol] + Sitagliptin M3 (Ether Glucuronide Conjugate Of A Hydroxylated Derivative) [cytosol]

930. Sitagliptin M4 (N-Carbomyl Glucuronide Conjugate) diffusion extracellular to periplasm
   Sitagliptin M4 (N-Carbomyl Glucuronide Conjugate) [extracellular space] <-> Sitagliptin M4 (N-Carbomyl Glucuronide Conjugate) [periplasm]

931. Glucuronate transport in via proton symport Sitagliptin M4 (N-Carbomyl Glucuronide Conjugate), periplasmatic
   H+ [periplasm] + Sitagliptin M4 (N-Carbomyl Glucuronide Conjugate) [periplasm] -> H+ [cytosol] + Sitagliptin M4 (N-Carbomyl Glucuronide Conjugate) [cytosol]

932. beta-glucuronidase reaction product export Sitagliptin, periplasmatic
   Sitagliptin [cytosol] -> Sitagliptin [periplasm]

933. Sitagliptin diffusion extracellular to periplasm
   Sitagliptin [extracellular space] <-> Sitagliptin [periplasm]

934. Sucrose diffusion extracellular to periplasm
   Sucrose [extracellular space] <-> Sucrose [periplasm]

935. sucrose transport via PEP:Pyr PTS, periplasmatic
   Phosphoenolpyruvate [cytosol] + Sucrose [periplasm] -> Pyruvate [cytosol] + Sucrose 6-phosphate [cytosol]

936. sulfoacetate diffusion extracellular to periplasm
   sulfoacetate [extracellular space] <-> sulfoacetate [periplasm]

937. sulfoacetate transport via ABC system, periplasmatic
   ATP [cytosol] + H2O [cytosol] + sulfoacetate [periplasm] -> ADP [cytosol] + H+ [cytosol] + phosphate [cytosol] + sulfoacetate [cytosol]

938. S-4-Hydroxywarfarin Glucuronate diffusion extracellular to periplasm
   S-4-Hydroxywarfarin Glucuronate [extracellular space] <-> S-4-Hydroxywarfarin Glucuronate [periplasm]

939. Glucuronate transport in via proton symport S-4-Hydroxywarfarin Glucuronate, periplasmatic
   S-4-Hydroxywarfarin Glucuronate [periplasm] + H+ [periplasm] -> S-4-Hydroxywarfarin Glucuronate [cytosol] + H+ [cytosol]

940. beta-glucuronidase reaction product export S-4-Hydroxywarfarin, periplasmatic
   S-4-Hydroxywarfarin [cytosol] -> S-4-Hydroxywarfarin [periplasm]

941. S-4-Hydroxywarfarin diffusion extracellular to periplasm
   S-4-Hydroxywarfarin [extracellular space] <-> S-4-Hydroxywarfarin [periplasm]

942. S-6-Hydroxywarfarin Glucuronate diffusion extracellular to periplasm
   S-6-Hydroxywarfarin Glucuronate [extracellular space] <-> S-6-Hydroxywarfarin Glucuronate [periplasm]

943. Glucuronate transport in via proton symport S-6-Hydroxywarfarin Glucuronate, periplasmatic
   S-6-Hydroxywarfarin Glucuronate [periplasm] + H+ [periplasm] -> S-6-Hydroxywarfarin Glucuronate [cytosol] + H+ [cytosol]

944. beta-glucuronidase reaction product export S-6-Hydroxywarfarin, periplasmatic
   S-6-Hydroxywarfarin [cytosol] -> S-6-Hydroxywarfarin [periplasm]

945. S-6-Hydroxywarfarin diffusion extracellular to periplasm
   S-6-Hydroxywarfarin [extracellular space] <-> S-6-Hydroxywarfarin [periplasm]

946. N-(2-Methyl-3-Chlorophenyl)-Anthranilic Acid diffusion extracellular to periplasm
   N-(2-Methyl-3-Chlorophenyl)-Anthranilic Acid [extracellular space] <-> N-(2-Methyl-3-Chlorophenyl)-Anthranilic Acid [periplasm]

947. Glucuronate transport in via proton symport N-(2-Methyl-3-Chlorophenyl)-Anthranilic Acid, periplasmatic
   H+ [periplasm] + N-(2-Methyl-3-Chlorophenyl)-Anthranilic Acid [periplasm] -> H+ [cytosol] + N-(2-Methyl-3-Chlorophenyl)-Anthranilic Acid [cytosol]

948. Taurine diffusion extracellular to periplasm
   Taurine [extracellular space] <-> Taurine [periplasm]

949. taurine transport via ABC system, periplasmatic, EC 3.6.3.36
   ATP [cytosol] + H2O [cytosol] + Taurine [periplasm] -> ADP [cytosol] + H+ [cytosol] + phosphate [cytosol] + Taurine [cytosol]

950. Troglitazone Glucuronide diffusion extracellular to periplasm
   Troglitazone Glucuronide [extracellular space] <-> Troglitazone Glucuronide [periplasm]

951. Glucuronate transport in via proton symport Troglitazone Glucuronide, periplasmatic
   H+ [periplasm] + Troglitazone Glucuronide [periplasm] -> H+ [cytosol] + Troglitazone Glucuronide [cytosol]

952. beta-glucuronidase reaction product export Troglitazone, periplasmatic
   Troglitazone [cytosol] -> Troglitazone [periplasm]

953. Troglitazone diffusion extracellular to periplasm
   Troglitazone [extracellular space] <-> Troglitazone [periplasm]

954. Thiamin diffusion extracellular to periplasm
   Thiamin [extracellular space] <-> Thiamin [periplasm]

955. thiamine transport via ABC system, periplasmatic
   ATP [cytosol] + H2O [cytosol] + Thiamin [periplasm] -> ADP [cytosol] + H+ [cytosol] + phosphate [cytosol] + Thiamin [cytosol]

956. L-threonine diffusion extracellular to periplasm
   L-threonine [extracellular space] <-> L-threonine [periplasm]

957. L-threonine reversible transport via proton symport, periplasmatic
   H+ [periplasm] + L-threonine [periplasm] <-> H+ [cytosol] + L-threonine [cytosol]

958. beta-glucuronidase reaction product export thiomethyl-sulphoxide-conjugate-acetaminophen, periplasmatic
   thiomethyl-sulphoxide-conjugate-acetaminophen [cytosol] -> thiomethyl-sulphoxide-conjugate-acetaminophen [periplasm]

959. thiomethyl-sulphoxide-conjugate-acetaminophen diffusion extracellular to periplasm
   thiomethyl-sulphoxide-conjugate-acetaminophen [extracellular space] <-> thiomethyl-sulphoxide-conjugate-acetaminophen [periplasm]

960. Thymidine diffusion extracellular to periplasm
   Thymidine [extracellular space] <-> Thymidine [periplasm]

961. Thymidine Transport in via Proton Symport Reversible, periplasmatic
   H+ [periplasm] + Thymidine [periplasm] <-> H+ [cytosol] + Thymidine [cytosol]

962. Thymidine Transport in via Sodium Symport, periplasmatic
   Sodium [periplasm] + Thymidine [periplasm] -> Sodium [cytosol] + Thymidine [cytosol]

963. beta-glucuronidase reaction product export Tolfenamic Acid 1A, periplasmatic
   Tolfenamic Acid 1A [cytosol] -> Tolfenamic Acid 1A [periplasm]

964. Tolfenamic Acid 1A diffusion extracellular to periplasm
   Tolfenamic Acid 1A [extracellular space] <-> Tolfenamic Acid 1A [periplasm]

965. beta-glucuronidase reaction product export Tolfenamic Acid 1B, periplasmatic
   Tolfenamic Acid 1B [cytosol] -> Tolfenamic Acid 1B [periplasm]

966. Tolfenamic Acid 1B diffusion extracellular to periplasm
   Tolfenamic Acid 1B [extracellular space] <-> Tolfenamic Acid 1B [periplasm]

967. beta-glucuronidase reaction product export Tolfenamic Acid 1X, periplasmatic
   Tolfenamic Acid 1X [cytosol] -> Tolfenamic Acid 1X [periplasm]

968. Tolfenamic Acid 1X diffusion extracellular to periplasm
   Tolfenamic Acid 1X [extracellular space] <-> Tolfenamic Acid 1X [periplasm]

969. beta-glucuronidase reaction product export Tolfenamic Acid 2A, periplasmatic
   Tolfenamic Acid 2A [cytosol] -> Tolfenamic Acid 2A [periplasm]

970. Tolfenamic Acid 2A diffusion extracellular to periplasm
   Tolfenamic Acid 2A [extracellular space] <-> Tolfenamic Acid 2A [periplasm]

971. beta-glucuronidase reaction product export Tolfenamic Acid 2, periplasmatic
   Tolfenamic Acid 2 [cytosol] -> Tolfenamic Acid 2 [periplasm]

972. Tolfenamic Acid 2 diffusion extracellular to periplasm
   Tolfenamic Acid 2 [extracellular space] <-> Tolfenamic Acid 2 [periplasm]

973. beta-glucuronidase reaction product export Tolfenamic Acid 3, periplasmatic
   Tolfenamic Acid 3 [cytosol] -> Tolfenamic Acid 3 [periplasm]

974. Tolfenamic Acid 3 diffusion extracellular to periplasm
   Tolfenamic Acid 3 [extracellular space] <-> Tolfenamic Acid 3 [periplasm]

975. beta-glucuronidase reaction product export Tolfenamic Acid 4, periplasmatic
   Tolfenamic Acid 4 [cytosol] -> Tolfenamic Acid 4 [periplasm]

976. Tolfenamic Acid 4 diffusion extracellular to periplasm
   Tolfenamic Acid 4 [extracellular space] <-> Tolfenamic Acid 4 [periplasm]

977. N-(2-Hydroxymethyl-3-Chlorophenyl)-Anthranilic Acid  diffusion extracellular to periplasm
   N-(2-Hydroxymethyl-3-Chlorophenyl)-Anthranilic Acid [extracellular space] <-> N-(2-Hydroxymethyl-3-Chlorophenyl)-Anthranilic Acid [periplasm]

978. Glucuronate transport in via proton symport N-(2-Hydroxymethyl-3-Chlorophenyl)-Anthranilic Acid, periplasmatic
   H+ [periplasm] + N-(2-Hydroxymethyl-3-Chlorophenyl)-Anthranilic Acid [periplasm] -> H+ [cytosol] + N-(2-Hydroxymethyl-3-Chlorophenyl)-Anthranilic Acid [cytosol]

979. N-(2-Hydroxymethyl-3-Chloro-4-Hydroxyphenyl)-Anthranilic Acid  diffusion extracellular to periplasm
   N-(2-Hydroxymethyl-3-Chloro-4-Hydroxyphenyl)-Anthranilic Acid [extracellular space] <-> N-(2-Hydroxymethyl-3-Chloro-4-Hydroxyphenyl)-Anthranilic Acid [periplasm]

980. Glucuronate transport in via proton symport N-(2-Hydroxymethyl-3-Chloro-4-Hydroxyphenyl)-Anthranilic Acid, periplasmatic
   H+ [periplasm] + N-(2-Hydroxymethyl-3-Chloro-4-Hydroxyphenyl)-Anthranilic Acid [periplasm] -> H+ [cytosol] + N-(2-Hydroxymethyl-3-Chloro-4-Hydroxyphenyl)-Anthranilic Acid [cytosol]

981. N-(2-Formyl-3-Chlorophenyl) Anthranilic Acid  diffusion extracellular to periplasm
   N-(2-Formyl-3-Chlorophenyl) Anthranilic Acid [extracellular space] <-> N-(2-Formyl-3-Chlorophenyl) Anthranilic Acid [periplasm]

982. Glucuronate transport in via proton symport N-(2-Formyl-3-Chlorophenyl) Anthranilic Acid, periplasmatic
   H+ [periplasm] + N-(2-Formyl-3-Chlorophenyl) Anthranilic Acid [periplasm] -> H+ [cytosol] + N-(2-Formyl-3-Chlorophenyl) Anthranilic Acid [cytosol]

983. Tolfenamic Acid M4A diffusion extracellular to periplasm
   Tolfenamic Acid M4A [extracellular space] <-> Tolfenamic Acid M4A [periplasm]

984. Glucuronate transport in via proton symport Tolfenamic Acid M4A, periplasmatic
   H+ [periplasm] + Tolfenamic Acid M4A [periplasm] -> H+ [cytosol] + Tolfenamic Acid M4A [cytosol]

985. N-(2-Methyl-3- Chloro-4-Hydroxyphenyl)-Anthranilic Acid  diffusion extracellular to periplasm
   N-(2-Methyl-3- Chloro-4-Hydroxyphenyl)-Anthranilic Acid [extracellular space] <-> N-(2-Methyl-3- Chloro-4-Hydroxyphenyl)-Anthranilic Acid [periplasm]

986. Glucuronate transport in via proton symport N-(2-Methyl-3- Chloro-4-Hydroxyphenyl)-Anthranilic Acid, periplasmatic
   H+ [periplasm] + N-(2-Methyl-3- Chloro-4-Hydroxyphenyl)-Anthranilic Acid [periplasm] -> H+ [cytosol] + N-(2-Methyl-3- Chloro-4-Hydroxyphenyl)-Anthranilic Acid [cytosol]

987. Tolfenamic Acid M5A diffusion extracellular to periplasm
   Tolfenamic Acid M5A [extracellular space] <-> Tolfenamic Acid M5A [periplasm]

988. Glucuronate transport in via proton symport Tolfenamic Acid M5A, periplasmatic
   H+ [periplasm] + Tolfenamic Acid M5A [periplasm] -> H+ [cytosol] + Tolfenamic Acid M5A [cytosol]

989. Tolfenamic Acid M5B diffusion extracellular to periplasm
   Tolfenamic Acid M5B [extracellular space] <-> Tolfenamic Acid M5B [periplasm]

990. Glucuronate transport in via proton symport Tolfenamic Acid M5B, periplasmatic
   H+ [periplasm] + Tolfenamic Acid M5B [periplasm] -> H+ [cytosol] + Tolfenamic Acid M5B [cytosol]

991. N-(2-Methyl-3-Chloro-5-Hydroxyphenyl)-Anthranilic Acid  diffusion extracellular to periplasm
   N-(2-Methyl-3-Chloro-5-Hydroxyphenyl)-Anthranilic Acid [extracellular space] <-> N-(2-Methyl-3-Chloro-5-Hydroxyphenyl)-Anthranilic Acid [periplasm]

992. Glucuronate transport in via proton symport N-(2-Methyl-3-Chloro-5-Hydroxyphenyl)-Anthranilic Acid, periplasmatic
   H+ [periplasm] + N-(2-Methyl-3-Chloro-5-Hydroxyphenyl)-Anthranilic Acid [periplasm] -> H+ [cytosol] + N-(2-Methyl-3-Chloro-5-Hydroxyphenyl)-Anthranilic Acid [cytosol]

993. beta-glucuronidase reaction product export N-(2-Methyl-3-Chloro-5-Hydroxyphenyl)-Anthranilic Acid, periplasmatic
   N-(2-Methyl-3-Chloro-5-Hydroxyphenyl)-Anthranilic Acid [cytosol] -> N-(2-Methyl-3-Chloro-5-Hydroxyphenyl)-Anthranilic Acid [periplasm]

994. N-(2-Carboxy-3-Chlorophenyl)-Anthranilic Acid  diffusion extracellular to periplasm
   N-(2-Carboxy-3-Chlorophenyl)-Anthranilic Acid [extracellular space] <-> N-(2-Carboxy-3-Chlorophenyl)-Anthranilic Acid [periplasm]

995. Glucuronate transport in via proton symport N-(2-Carboxy-3-Chlorophenyl)-Anthranilic Acid, periplasmatic
   H+ [periplasm] + N-(2-Carboxy-3-Chlorophenyl)-Anthranilic Acid [periplasm] -> H+ [cytosol] + N-(2-Carboxy-3-Chlorophenyl)-Anthranilic Acid [cytosol]

996. N-(2-Methyl-3-Chloro-4-Metoxyphenyl)-Anthranilic Acid  diffusion extracellular to periplasm
   N-(2-Methyl-3-Chloro-4-Metoxyphenyl)-Anthranilic Acid [extracellular space] <-> N-(2-Methyl-3-Chloro-4-Metoxyphenyl)-Anthranilic Acid [periplasm]

997. Glucuronate transport in via proton symport N-(2-Methyl-3-Chloro-4-Metoxyphenyl)-Anthranilic Acid, periplasmatic
   H+ [periplasm] + N-(2-Methyl-3-Chloro-4-Metoxyphenyl)-Anthranilic Acid [periplasm] -> H+ [cytosol] + N-(2-Methyl-3-Chloro-4-Metoxyphenyl)-Anthranilic Acid [cytosol]

998. beta-glucuronidase reaction product export Tolfenamic Acid, periplasmatic
   Tolfenamic Acid [cytosol] -> Tolfenamic Acid [periplasm]

999. Tolfenamic Acid diffusion extracellular to periplasm
   Tolfenamic Acid [extracellular space] <-> Tolfenamic Acid [periplasm]

1000. Telmisartan Glucuronide diffusion extracellular to periplasm
   Telmisartan Glucuronide [extracellular space] <-> Telmisartan Glucuronide [periplasm]

1001. Glucuronate transport in via proton symport Telmisartan Glucuronide, periplasmatic
   H+ [periplasm] + Telmisartan Glucuronide [periplasm] -> H+ [cytosol] + Telmisartan Glucuronide [cytosol]

1002. beta-glucuronidase reaction product export Telmisartan, periplasmatic
   Telmisartan [cytosol] -> Telmisartan [periplasm]

1003. Telmisartan diffusion extracellular to periplasm
   Telmisartan [extracellular space] <-> Telmisartan [periplasm]

1004. beta-glucuronidase reaction product export thiomethyl-conjugate-acetaminophen, periplasmatic
   thiomethyl-conjugate-acetaminophen [cytosol] -> thiomethyl-conjugate-acetaminophen [periplasm]

1005. thiomethyl-conjugate-acetaminophen diffusion extracellular to periplasm
   thiomethyl-conjugate-acetaminophen [extracellular space] <-> thiomethyl-conjugate-acetaminophen [periplasm]

1006. Trimethylamine N-oxide diffusion extracellular to periplasm
   Trimethylamine N-oxide [extracellular space] <-> Trimethylamine N-oxide [periplasm]

1007. trimethylamine diffusion extracellular to periplasm
   trimethylamine [extracellular space] <-> trimethylamine [periplasm]

1008. Tolcapone N-Acetyl Amino Glucuronide diffusion extracellular to periplasm
   Tolcapone N-Acetyl Amino Glucuronide [extracellular space] <-> Tolcapone N-Acetyl Amino Glucuronide [periplasm]

1009. Glucuronate transport in via proton symport Tolcapone N-Acetyl Amino Glucuronide, periplasmatic
   H+ [periplasm] + Tolcapone N-Acetyl Amino Glucuronide [periplasm] -> H+ [cytosol] + Tolcapone N-Acetyl Amino Glucuronide [cytosol]

1010. beta-glucuronidase reaction product export Tolcapone N-Acetyl Amino Metabolite, periplasmatic
   Tolcapone N-Acetyl Amino Metabolite [cytosol] -> Tolcapone N-Acetyl Amino Metabolite [periplasm]

1011. Tolcapone N-Acetyl Amino Metabolite diffusion extracellular to periplasm
   Tolcapone N-Acetyl Amino Metabolite [extracellular space] <-> Tolcapone N-Acetyl Amino Metabolite [periplasm]

1012. Tolcapone Amine Glucuronide diffusion extracellular to periplasm
   Tolcapone Amine Glucuronide [extracellular space] <-> Tolcapone Amine Glucuronide [periplasm]

1013. Glucuronate transport in via proton symport Tolcapone Amine Glucuronide, periplasmatic
   H+ [periplasm] + Tolcapone Amine Glucuronide [periplasm] -> H+ [cytosol] + Tolcapone Amine Glucuronide [cytosol]

1014. beta-glucuronidase reaction product export Tolcapone Amine Derivative, periplasmatic
   Tolcapone Amine Derivative [cytosol] -> Tolcapone Amine Derivative [periplasm]

1015. Tolcapone Amine Derivative diffusion extracellular to periplasm
   Tolcapone Amine Derivative [extracellular space] <-> Tolcapone Amine Derivative [periplasm]

1016. Tolcapone 3-Beta-D-Glucuronide diffusion extracellular to periplasm
   Tolcapone 3-Beta-D-Glucuronide [extracellular space] <-> Tolcapone 3-Beta-D-Glucuronide [periplasm]

1017. Glucuronate transport in via proton symport Tolcapone 3-Beta-D-Glucuronide, periplasmatic
   H+ [periplasm] + Tolcapone 3-Beta-D-Glucuronide [periplasm] -> H+ [cytosol] + Tolcapone 3-Beta-D-Glucuronide [cytosol]

1018. beta-glucuronidase reaction product export Tolcapone?Ñ?è, periplasmatic
   Tolcapone [cytosol] -> Tolcapone [periplasm]

1019. Tolcapone?Ñ?è diffusion extracellular to periplasm
   Tolcapone [extracellular space] <-> Tolcapone [periplasm]

1020. beta-glucuronidase reaction product export Tempol Hydroxylamine, periplasmatic
   Tempol Hydroxylamine [cytosol] -> Tempol Hydroxylamine [periplasm]

1021. Tempol Hydroxylamine diffusion extracellular to periplasm
   Tempol Hydroxylamine [extracellular space] <-> Tempol Hydroxylamine [periplasm]

1022. Tempol 1-O-Glucuronide And 4-O-Glucoside diffusion extracellular to periplasm
   Tempol 1-O-Glucuronide And 4-O-Glucoside [extracellular space] <-> Tempol 1-O-Glucuronide And 4-O-Glucoside [periplasm]

1023. Glucuronate transport in via proton symport Tempol 1-O-Glucuronide And 4-O-Glucoside, periplasmatic
   H+ [periplasm] + Tempol 1-O-Glucuronide And 4-O-Glucoside [periplasm] -> H+ [cytosol] + Tempol 1-O-Glucuronide And 4-O-Glucoside [cytosol]

1024. Tempol 4-O-Glucuronide diffusion extracellular to periplasm
   Tempol 4-O-Glucuronide [extracellular space] <-> Tempol 4-O-Glucuronide [periplasm]

1025. Glucuronate transport in via proton symport Tempol 4-O-Glucuronide, periplasmatic
   H+ [periplasm] + Tempol 4-O-Glucuronide [periplasm] -> H+ [cytosol] + Tempol 4-O-Glucuronide [cytosol]

1026. beta-glucuronidase reaction product export Tempol 4-O-Glucoside, periplasmatic
   Tempol 4-O-Glucoside [cytosol] -> Tempol 4-O-Glucoside [periplasm]

1027. Tempol 4-O-Glucoside diffusion extracellular to periplasm
   Tempol 4-O-Glucoside [extracellular space] <-> Tempol 4-O-Glucoside [periplasm]

1028. Trehalose diffusion extracellular to periplasm
   Trehalose [extracellular space] <-> Trehalose [periplasm]

1029. trehalose transport via PEP:Pyr PTS, periplasmatic, EC 2.7.1.69
   Phosphoenolpyruvate [cytosol] + Trehalose [periplasm] -> Pyruvate [cytosol] + alpha,alpha-Trehalose 6-phosphate [cytosol]

1030. L-tryptophan diffusion extracellular to periplasm
   L-tryptophan [extracellular space] <-> L-tryptophan [periplasm]

1031. L-tryptophan reversible transport via proton symport, periplasmatic
   H+ [periplasm] + L-tryptophan [periplasm] <-> H+ [cytosol] + L-tryptophan [cytosol]

1032. thiomethyl-sulphoxide-acetaminophen-glucuronide diffusion extracellular to periplasm
   thiomethyl-sulphoxide-acetaminophen-glucuronide [extracellular space] <-> thiomethyl-sulphoxide-acetaminophen-glucuronide [periplasm]

1033. Glucuronate transport in via proton symport thiomethyl-sulphoxide-acetaminophen-glucuronide, periplasmatic
   H+ [periplasm] + thiomethyl-sulphoxide-acetaminophen-glucuronide [periplasm] -> H+ [cytosol] + thiomethyl-sulphoxide-acetaminophen-glucuronide [cytosol]

1034. thiosulfate(2-) diffusion extracellular to periplasm
   thiosulfate(2-) [extracellular space] <-> thiosulfate(2-) [periplasm]

1035. thiosulfate transport via ABC system, periplasmatic, EC 3.6.3.25
   ATP [cytosol] + H2O [cytosol] + thiosulfate(2-) [periplasm] -> ADP [cytosol] + H+ [cytosol] + phosphate [cytosol] + thiosulfate(2-) [cytosol]

1036. tetradecanoate (n-C14:0) diffusion extracellular to periplasm
   tetradecanoate (n-C14:0) [extracellular space] <-> tetradecanoate (n-C14:0) [periplasm]

1037. Tetradecanoate transport via proton symport, periplasmatic
   H+ [periplasm] + tetradecanoate (n-C14:0) [periplasm] -> H+ [cytosol] + tetradecanoate (n-C14:0) [cytosol]

1038. L-tyrosine diffusion extracellular to periplasm
   L-tyrosine [extracellular space] <-> L-tyrosine [periplasm]

1039. L-tyrosine reversible transport via proton symport, periplasmatic
   H+ [periplasm] + L-tyrosine [periplasm] <-> H+ [cytosol] + L-tyrosine [cytosol]

1040. uracil diffusion extracellular to periplasm
   uracil [extracellular space] <-> uracil [periplasm]

1041. uracil transport in via proton symport, periplasmatic
   H+ [periplasm] + uracil [periplasm] -> H+ [cytosol] + uracil [cytosol]

1042. Urea diffusion extracellular to periplasm
   Urea [extracellular space] <-> Urea [periplasm]

1043. Urea Transport via Facilitate Diffusion, periplasmatic
   Urea [periplasm] <-> Urea [cytosol]

1044. Uridine diffusion extracellular to periplasm
   Uridine [extracellular space] <-> Uridine [periplasm]

1045. Uridine Transport in via Proton Symport Reversible, periplasmatic
   H+ [periplasm] + Uridine [periplasm] <-> H+ [cytosol] + Uridine [cytosol]

1046. Uridine Transport in via Sodium Symport, periplasmatic
   Sodium [periplasm] + Uridine [periplasm] -> Sodium [cytosol] + Uridine [cytosol]

1047. L-valine diffusion extracellular to periplasm
   L-valine [extracellular space] <-> L-valine [periplasm]

1048. L-valine transport via ABC system, periplasmatic
   ATP [cytosol] + H2O [cytosol] + L-valine [periplasm] -> ADP [cytosol] + H+ [cytosol] + phosphate [cytosol] + L-valine [cytosol]

1049. L-valine reversible transport via proton symport, periplasmatic
   H+ [periplasm] + L-valine [periplasm] <-> H+ [cytosol] + L-valine [cytosol]

1050. L-Valine Transport in via Sodium Symport, periplasmatic
   Sodium [periplasm] + L-valine [periplasm] -> Sodium [cytosol] + L-valine [cytosol]

1051. Xanthine diffusion extracellular to periplasm
   Xanthine [extracellular space] <-> Xanthine [periplasm]

1052. xanthine transport in via proton symport, periplasmatic
   H+ [periplasm] + Xanthine [periplasm] -> H+ [cytosol] + Xanthine [cytosol]

1053. aldehydo-D-xylose diffusion extracellular to periplasm
   aldehydo-D-xylose [extracellular space] <-> aldehydo-D-xylose [periplasm]

1054. D-xylose transport via ABC system, periplasmatic
   ATP [cytosol] + H2O [cytosol] + aldehydo-D-xylose [periplasm] -> ADP [cytosol] + H+ [cytosol] + phosphate [cytosol] + aldehydo-D-xylose [cytosol]

1055. Zinc diffusion extracellular to periplasm
   Zinc [extracellular space] <-> Zinc [periplasm]

1056. zinc transport via ABC system, periplasmatic, EC 3.6.3.5
   ATP [cytosol] + H2O [cytosol] + Zinc [periplasm] -> ADP [cytosol] + H+ [cytosol] + phosphate [cytosol] + Zinc [cytosol]

Subsystem: Transport, periplasmatic